Arginine and proline metabolism in an organism or community that the file does not name
Subsystem of TBepi149_SEED_model (celawson87/reverseEcology), a genome-scale metabolic model of an organism or community that the file does not name. It holds 9 reactions and 6 genes.
The model file names no subsystems; reactions are grouped by the subsystem or pathway that their identifiers have in BiGG, VMH, KEGG or MetaCyc, so a group may be only a fragment of its pathway.

1. L-Proline:NAD+ 5-oxidoreductase (rxn00929_c0), EC 1.5.1.2
   L-Proline + NAD ⇌ H+ + NADH + 1-Pyrroline-5-carboxylate  (cytosol_0)
   Genes: TBepi149_CDS_930

2. Proline dehydrogenase (rxn09188_c0), EC 1.5.99.8
   FAD + L-Proline ⇌ FADH2 + 1-Pyrroline-5-carboxylate  (cytosol_0)
   Genes: TBepi149_CDS_1638

3. L-Proline:NADP+ 5-oxidoreductase (rxn00931_c0), EC 1.5.1.2
   NADP + L-Proline ⇌ H+ + 1-Pyrroline-5-carboxylate + NADPH  (cytosol_0)
   Genes: TBepi149_CDS_930

4. L-Glutamate 5-semialdehyde:NAD+ oxidoreductase (rxn00183_c0), EC 1.5.1.12
   L-Glutamate5-semialdehyde + H2O + NAD → 2 H+ + NADH + L-Glutamate  (cytosol_0)
   Genes: TBepi149_CDS_1638

5. ATP:L-glutamate 5-phosphotransferase (rxn00179_c0), EC 2.7.2.11
   H+ + ATP + L-Glutamate ⇌ L-Glutamyl 5-phosphate + ADP  (cytosol_0)
   Genes: TBepi149_CDS_1200

6. 4-Aminobutyraldehyde:NAD+ oxidoreductase (rxn01459_c0), EC 1.2.1.3
   4-Aminobutanal + NADP + H2O → 2 H+ + GABA + NADPH  (cytosol_0)
   Genes: TBepi149_CDS_1546 or TBepi149_CDS_1545

7. 4-aminobutanal:NAD+ 1-oxidoreductase (rxn01851_c0), EC 1.2.1.3
   4-Aminobutanal + H2O + NAD → 2 H+ + NADH + GABA  (cytosol_0)
   Genes: TBepi149_CDS_1049 or (TBepi149_CDS_1546 or TBepi149_CDS_1545)

8. trans-4-Hydroxy-L-proline:NAD+ oxidoreductase (rxn02359_c0), EC 1.5.99.8
   FAD + trans-4-Hydroxy-L-proline ⇌ 3-Hydroxy-L-1-pyrroline-5-carboxylate + FADH2  (cytosol_0)
   Genes: TBepi149_CDS_1638

9. L-glutamate 5-semialdehyde dehydratase (spontaneous) (rxn02374_c0)
   L-Glutamate5-semialdehyde → H+ + H2O + 1-Pyrroline-5-carboxylate  (cytosol_0)
   Genes: unknown gene

Genes: TBepi149_CDS_930, TBepi149_CDS_1638, TBepi149_CDS_1200, TBepi149_CDS_1546, TBepi149_CDS_1545, TBepi149_CDS_1049